# De Novo Triacylglycerol Biosynthesis TG(22:0/i-22:0/a-13:0) (SMP0036781, PW037683)

Organism: Homo sapiens
Category: Metabolic

## Description
A triglyceride (TG, triacylglycerol, TAG, or triacylglyceride) is an ester derived from glycerol and three fatty acids. Triglycerides are the main constituents of body fat in humans and other animals, as well as vegetable fat. They are also present in the blood to enable the bidirectional transference of adipose fat and blood glucose from the liver, and are a major component of human skin oils. (Wikipedia) De novo biosynthesis of triglycerides is also known as the phosphatidic acid pathway, and it is mainly associated with the liver and adipose tissue. All membrane-localized enzymes are coloured dark green in the image. First, dihydroxyacetone phosphate (or glycerone phosphate) from glycolysis is used by the cytosolic enzyme glycerol-3-phosphate dehydrogenase [NAD(+)] to synthesize sn-glycerol 3-phosphate. Second, the mitochondrial outer membrane enzyme glycerol-3-phosphate acyltransferase esterifies an acyl-group to the sn-1 position of sn-glycerol 3-phosphate to form 1-acyl-sn-glycerol 3-phosphate (lysophosphatidic acid or LPA). The next three steps are localized to the endoplasmic reticulum membrane. The enzyme 1-acyl-sn-glycerol-3-phosphate acyltransferase converts LPA into phosphatidic acid (1,2-diacyl-sn-glycerol 3-phosphate) by esterifying an acyl-group to the sn-2 position of the glycerol backbone. Next, magnesium-dependent phosphatidate phosphatase catalyzes the conversion of phosphatidic acid into diacylglycerol. Last, the enzyme diacylglycerol O-acyltransferase synthesizes triacylglycerol from diacylglycerol and a fatty acyl-CoA.

## Steps
1. NADH + Dihydroxyacetone phosphate + Hydrogen Ion => NAD + Glycerol 3-phosphate; enzyme: Glycerol-3-phosphate dehydrogenase [NAD(+)], cytoplasmic (GPD1)
2. Docosanoyl-CoA + Glycerol 3-phosphate => Coenzyme A + LPA(22:0/0:0); enzyme: Glycerol-3-phosphate acyltransferase 1, mitochondrial (GPAM)
3. Isodocosanoyl-CoA + LPA(22:0/0:0) => Coenzyme A + PA(22:0/i-22:0); enzyme: 1-acyl-sn-glycerol-3-phosphate acyltransferase alpha (AGPAT1)
4. Water + PA(22:0/i-22:0) => Phosphate + DG(22:0/i-22:0/0:0); enzyme: Phosphatidate phosphatase LPIN1 (LPIN1)
5. Anteisotridecanoyl-CoA + DG(22:0/i-22:0/0:0) => Coenzyme A + TG(22:0/i-22:0/a-13:0); enzyme: Diacylglycerol O-acyltransferase 1 (DGAT1)

## Linked pathways
Glycolysis via Dihydroxyacetone phosphate

## Proteins
Glycerol-3-phosphate acyltransferase 1, mitochondrial (GPAM, Q9HCL2); Glycerol-3-phosphate dehydrogenase [NAD(+)], cytoplasmic (GPD1, P21695); 1-acyl-sn-glycerol-3-phosphate acyltransferase alpha (AGPAT1, Q99943); Diacylglycerol O-acyltransferase 1 (DGAT1, O75907); Phosphatidate phosphatase LPIN1 (LPIN1, Q14693)

## Metabolites
Anteisotridecanoyl-CoA; Coenzyme A; DG(22:0/i-22:0/0:0); Dihydroxyacetone phosphate; Docosanoyl-CoA; Glycerol 3-phosphate; Hydrogen Ion; Isodocosanoyl-CoA; LPA(22:0/0:0); NAD; NADH; PA(22:0/i-22:0); Phosphate; TG(22:0/i-22:0/a-13:0); Water

## References
PMID 18238778, PMID 21873652, PMID 16214399, PMID 8944226, PMID 24549054, PMID 7772607, PMID 14702039, PMID 17974005